Lipopolysaccharide biosynthesis in Escherichia coli TW09109
Subsystem of AGORA2 Escherichia coli TW09109, a genome-scale metabolic model of Escherichia coli TW09109, version 2.01. It holds 30 reactions and 22 genes.

reaction | equation | compartment | EC | gene rule | PMID
KDOPSr: 3-deoxy-D-manno-octulosonic-acid 8-phosphate synthease, reversible | D-Arabinose 5-phosphate + H2O + Phosphoenolpyruvate <=> 3-Deoxy-D-manno-octulosonate 8-phosphate + phosphate | cytosol | 2.5.1.55 | ECTW09109_RS16820 | -
KDOPP: 3-deoxy-manno-octulosonate-8-phosphatase | H2O + 3-Deoxy-D-manno-octulosonate 8-phosphate => 3-Deoxy-D-manno-2-octulosonate + phosphate | cytosol | 3.1.3.45 | ECTW09109_RS05360 | -
KDOCT2: 3-deoxy-manno-octulosonate cytidylyltransferase | CTP + 3-Deoxy-D-manno-2-octulosonate => CMP-3-deoxy-D-manno-octulosonate + Diphosphate | cytosol | 2.7.7.38 | ECTW09109_RS19140 | -
CDOSKT: 3-deoxy-D-manno-octulosonic acid transferase | CMP-3-deoxy-D-manno-octulosonate + KDO-lipid IV(A) <=> CMP + H+ + KDO(2)-lipid IV(A) | cytosol | 2.4.99.13 | - | -
EDTXS1: Endotoxin Synthesis (lauroyl transferase) | Dodecanoyl-ACP (n-C12:0ACP) + KDO(2)-lipid IV(A) => acyl carrier protein + KDO(2)-lipid IV(A) with laurate | cytosol | 2.3.1.- | ECTW09109_RS13120 or ECTW09109_RS09675 or ECTW09109_RS18045 or ECTW09109_RS19750 | -
EDTXS2: Endotoxin Synthesis (myristoyl transferase) | KDO(2)-lipid IV(A) with laurate + Myristoyl-ACP (n-C14:0ACP) => acyl carrier protein + KDO(2)-lipid (A) | cytosol | 2.3.1.- | - | -
HEPT1: heptosyltransferase I (LPS core synthesis) | ADP-L-glycero-D-manno-heptose + KDO(2)-lipid (A) => ADP + H+ + heptosyl-kdo2-lipidA | cytosol | 2.4.1.- | ECTW09109_RS03045 | -
HEPT2: heptosyltransferase II (LPS core synthesis) | ADP-L-glycero-D-manno-heptose + heptosyl-kdo2-lipidA => ADP + H+ + heptosyl-heptosyl-kdo2-lipidA | cytosol | 2.4.1.- | ECTW09109_RS03050 | -
HEPK1: LPS heptose kinase I (LPS core synthesis) | ATP + heptosyl-heptosyl-kdo2-lipidA => ADP + H+ + phospho-heptosyl-heptosyl-kdo2-lipidA | cytosol | 2.7.1.166 | ECTW09109_RS03020 | -
HEPT3: heptosyltransferase III (LPS core synthesis) | ADP-L-glycero-D-manno-heptose + phospho-heptosyl-heptosyl-kdo2-lipidA => ADP + H+ + heptosyl-phospho-heptosyl-heptosyl-kdo2-lipidA | cytosol | 2.4.1.- | ECTW09109_RS03010 | -
HEPK2: LPS heptose kinase II (LPS core synthesis) | ATP + heptosyl-phospho-heptosyl-heptosyl-kdo2-lipidA => ADP + H+ + phospho-heptosyl-phospho-heptosyl-heptosyl-kdo2-lipidA | cytosol | 2.7.1.167 | ECTW09109_RS0128620 | -
MOAT3C: 3-deoxy-D-manno-octulosonic acid transferase III (LPS core biosynthesis) | CMP-3-deoxy-D-manno-octulosonate + phospho-heptosyl-phospho-heptosyl-heptosyl-kdo2-lipidA => CMP + H+ + kdo-phospho-heptosyl-phospho-heptosyl-heptosyl-kdo2-lipidA | cytosol | 2.4.99.12 | - | -
RHAT1: rhamnosyltransferase I (LPS core biosynthesis) | dTDP-L-rhamnose + kdo-phospho-heptosyl-phospho-heptosyl-heptosyl-kdo2-lipidA => dTDP + H+ + inner core oligosaccharide lipid A (E coli) | cytosol | 2.4.1.- | - | -
GLCTR1: glucosyltransferase I (LPS core synthesis) | inner core oligosaccharide lipid A (E coli) + UDPglucose => glucosyl-inner core oligosaccharide lipid A + H+ + UDP | cytosol | 2.4.1.- | ECTW09109_RS03015 | -
GALT1: galactosyltransferase I (LPS core synthesis) | glucosyl-inner core oligosaccharide lipid A + UDPglucose => galactosyl-glucosyl-inner core oligosaccharide lipid A + H+ + UDP | cytosol | 2.4.1.- | - | -
GLCTR2: glucosyltransferase II (LPS core synthesis) | galactosyl-glucosyl-inner core oligosaccharide lipid A + UDPglucose => glucosyl-galactosyl-glucosyl-inner core oligosaccharide lipid A + H+ + UDP | cytosol | 2.4.1.- | ECTW09109_RS03025 | -
GLCTR3: glucosyltransferase III (LPS core synthesis) | glucosyl-galactosyl-glucosyl-inner core oligosaccharide lipid A + UDPglucose => glucosyl-glucosyl-galactosyl-glucosyl-inner core oligosaccharide lipid A + H+ + UDP | cytosol | 2.4.1.- | - | -
HEPT4: heptosyltransferase IV (LPS core synthesis) | ADP-L-glycero-D-manno-heptose + glucosyl-glucosyl-galactosyl-glucosyl-inner core oligosaccharide lipid A => ADP + core oligosaccharide lipid A + H+ | cytosol | 2.4.1.56 | ECTW09109_RS03035 | -
MOAT: 3-deoxy-D-manno-octulosonic acid transferase | CMP-3-deoxy-D-manno-octulosonate + 2,3,23-Tetrakis(beta-hydroxymyristoyl)-D-glucosaminyl-1,6-beta-D-glucosamine 1,4-bisphosphate => CMP + H+ + KDO-lipid IV(A) | cytosol | 2.4.99.12 | - | -
S7PIr: sedoheptulose 7-phosphate isomerase (reversible) | Sedoheptulose 7-phosphate <=> D-Glycero-D-manno-heptose 7-phosphate | cytosol | 5.3.1.- | - | -
GMHEPK: D-glycero-D-manno-heptose 7-phosphate kinase | ATP + D-Glycero-D-manno-heptose 7-phosphate => ADP + D-Glycero-D-manno-heptose 1,7-bisphosphate + H+ | cytosol | 2.7.1.167, 2.7.7.70 | - | -
GMHEPPA: D-glycero-D-manno-heptose 1,7-bisphosphate phosphatase | D-Glycero-D-manno-heptose 1,7-bisphosphate + H2O => D-Glycero-D-manno-heptose 1-phosphate + phosphate | cytosol | 3.1.3.82, 3.1.3.83 | ECTW09109_RS23375 | -
GMHEPAT: D-glycero-D-manno-hepose 1-phosphate adenyltransferase | ATP + D-Glycero-D-manno-heptose 1-phosphate + H+ => ADP-D-glycero-D-manno-heptose + Diphosphate | cytosol | 2.7.1.167, 2.7.7.70 | - | -
AGMHE: ADP-D-glycero-D-manno-heptose epimerase | ADP-D-glycero-D-manno-heptose => ADP-L-glycero-D-manno-heptose | cytosol | 5.1.3.20 | ECTW09109_RS03055 | -
TDPDRRr: dTDP-4-dehydrorhamnose reductase, reversible | dTDP-4-dehydro-6-deoxy-L-mannose(2-) + H+ + NADPH <=> dTDP-L-rhamnose + NADP+ | cytosol | 1.1.1.133 | - | -
UHGADA: UDP-3-O-acetylglucosamine deacetylase | H2O + UDP-3-O-(3-hydroxytetradecanoyl)-N-acetylglucosamine => Acetate + UDP-3-O-(3-hydroxytetradecanoyl)-D-glucosamine | cytosol | 3.5.1.108 | ECTW09109_RS23875 | -
U23GAAT: UDP-3-O-(3-hydroxymyristoyl)glucosamine acyltransferase | (R)-3-Hydroxytetradecanoyl-[acyl-carrier protein] + UDP-3-O-(3-hydroxytetradecanoyl)-D-glucosamine => acyl carrier protein + H+ + UDP-2,3-bis(3-hydroxytetradecanoyl)glucosamine | cytosol | 2.3.1.191 | ECTW09109_RS23485 | -
LPADSS: Lipid A disaccaride synthase | 2,3-Bis(3-hydroxytetradecanoyl)-beta-D-glucosaminyl 1-phosphate + UDP-2,3-bis(3-hydroxytetradecanoyl)glucosamine => H+ + Lipid A Disaccharide + UDP | cytosol | 2.4.1.182 | ECTW09109_RS23470 | -
TDSK: Tetraacyldisaccharide 4kinase | ATP + Lipid A Disaccharide => ADP + H+ + 2,3,23-Tetrakis(beta-hydroxymyristoyl)-D-glucosaminyl-1,6-beta-D-glucosamine 1,4-bisphosphate | cytosol | 2.7.1.130 | ECTW09109_RS19155 | -
USHD: UDP-sugar hydrolase | H2O + UDP-2,3-bis(3-hydroxytetradecanoyl)glucosamine => 2 H+ + 2,3-Bis(3-hydroxytetradecanoyl)-beta-D-glucosaminyl 1-phosphate + UMP | cytosol | 3.6.1.45 | ECTW09109_RS20835 | -